Rectum.out.p_ctg.gfa.seq.fa.len.circular.fa.122 (ParkinsonLab/ChickenGIT_modeling): pyruvate fermentation to ethanol II
Organism: an organism or community that the file does not name
17 reactions and 2 genes.

reaction | equation | compartment | EC | gene rule | PMID
rxn00543_c0: Ethanol:NAD+ oxidoreductase | NAD + Ethanol ⇌ H+ + NADH + Acetaldehyde | cytosol | 1.1.1.1 | Rectum_out_p_ctg_gfa_seq_fa_len_circular_203607_206210 | -
rxn00763_c0: Glycerol:NAD+ oxidoreductase | NAD + Glycerol ⇌ H+ + NADH + D-Glyceraldehyde | cytosol | 1.1.1.1 | Rectum_out_p_ctg_gfa_seq_fa_len_circular_203607_206210 | -
rxn01530_c0: Retinol:NAD+ oxidoreductase | NAD + Retinol ⇌ H+ + NADH + Retinal | cytosol | 1.1.1.1 | Rectum_out_p_ctg_gfa_seq_fa_len_circular_203607_206210 | -
rxn01710_c0: Propane-1,3-diol:NAD+ 1-oxidoreductase | H+ + NADH + Propanal ⇌ NAD + Optal | cytosol | 1.1.1.1 | Rectum_out_p_ctg_gfa_seq_fa_len_circular_1017772_1016630 or Rectum_out_p_ctg_gfa_seq_fa_len_circular_203607_206210 | -
rxn01902_c0: Phenylethylalcohol:NAD+ oxidoreductase | NAD + 2-phenylethanol ⇌ H+ + NADH + alpha-Tolualdehyde | cytosol | 1.1.1.1 | Rectum_out_p_ctg_gfa_seq_fa_len_circular_203607_206210 | -
rxn02996_c0: 4-Hydroxyphenylethanol:NAD+ oxidoreductase | NAD + Tyrosol ⇌ H+ + NADH + 4-Hydroxyphenylacetaldehyde | cytosol | 1.1.1.1 | Rectum_out_p_ctg_gfa_seq_fa_len_circular_203607_206210 | -
rxn03282_c0: rxn03282 | NAD + 5beta-Cholestane-3alpha,7alpha,26-triol ⇌ H+ + NADH + 3alpha,7alpha-Dihydroxy-5beta-cholestan-26-al | cytosol | 1.1.1.1 | Rectum_out_p_ctg_gfa_seq_fa_len_circular_203607_206210 | -
rxn03333_c0: 3,4-Dihydroxyphenylethyleneglycol:NAD+ oxidoreductase | NAD + 3,4-Dihydroxyphenylethyleneglycol ⇌ H+ + NADH + 3,4-Dihydroxymandelaldehyde | cytosol | 1.1.1.1 | Rectum_out_p_ctg_gfa_seq_fa_len_circular_203607_206210 | -
rxn03955_c0: 3-Methylbutanol:NAD(P) oxidoreductase | NAD + Isoamyl alcohol ⇌ H+ + NADH + 3-Methylbutanal | cytosol | 1.1.1.1 | Rectum_out_p_ctg_gfa_seq_fa_len_circular_203607_206210 | -
rxn04726_c0: 1-hydroxymethylnaphthalene:NAD+ oxidoreductase | NAD + 1-Naphthalenemethanol ⇌ H+ + NADH + 1-Naphthaldehyde | cytosol | 1.1.1.1 | Rectum_out_p_ctg_gfa_seq_fa_len_circular_203607_206210 | -
rxn04736_c0: (2-naphthyl)methanol:NAD+ oxidoreductase | NAD + (2-Naphthyl)methanol ⇌ H+ + NADH + 2-Naphthaldehyde | cytosol | 1.1.1.1 | Rectum_out_p_ctg_gfa_seq_fa_len_circular_203607_206210 | -
rxn04908_c0: Trichloroethanol:NAD+ oxidoreductase | H+ + NADH + Chloral hydrate → H2O + NAD + Trichloroethanol | cytosol | 1.1.1.1 | Rectum_out_p_ctg_gfa_seq_fa_len_circular_203607_206210 | -
rxn11809_c0: alcophosphamide:NAD+ oxidoreductase | H+ + NADH + Aldophosphamide ⇌ NAD + Alcophosphamide | cytosol | 1.1.1.1 | Rectum_out_p_ctg_gfa_seq_fa_len_circular_203607_206210 | -
rxn11834_c0: 2-phenyl-1,3-propanediol monocarbamate:NAD+ oxidoreductase | NAD + 2-Phenyl-1,3-propanediol monocarbamate ⇌ H+ + NADH + 3-Carbamoyl-2-phenylpropionaldehyde | cytosol | 1.1.1.1 | Rectum_out_p_ctg_gfa_seq_fa_len_circular_203607_206210 | -
rxn11838_c0: 4-hydroxy-5-phenyltetrahydro-1,3-oxazin-2-one:NAD+ oxidoreductase | NAD + 4-Hydroxy-5-phenyltetrahydro-1,3-oxazin-2-one ⇌ H+ + NADH + 5-Phenyl-1,3-oxazinane-2,4-dione | cytosol | 1.1.1.1 | Rectum_out_p_ctg_gfa_seq_fa_len_circular_203607_206210 | -
rxn14054_c0: trans-3-Chloro-2-propene-1-ol:NAD+ oxidoreductase | NAD + trans-3-Chloro-2-propene-1-ol ⇌ H+ + NADH + 3-Chloroallyl aldehyde | cytosol | 1.1.1.1 | Rectum_out_p_ctg_gfa_seq_fa_len_circular_203607_206210 | -
rxn14089_c0: cis-3-Chloro-2-propene-1-ol:NAD+ oxidoreductase | NAD + cis-3-Chloro-2-propene-1-ol ⇌ H+ + NADH + cis-3-Chloroallyl aldehyde | cytosol | 1.1.1.1 | Rectum_out_p_ctg_gfa_seq_fa_len_circular_203607_206210 | -